One subsystem of GCA_900200035.1 (dienerlab/2026_strain_course), a genome-scale metabolic model of an organism or community that the file does not name: 13 reactions and 11 genes.

1. pyruvate:NAD+ 2-oxidoreductase (CoA-acetylating), EC 1.2.1.104
   Pyruvate + NAD + CoA -> CO2 + NADH + Acetyl-CoA  (cytosol)
   Genes: FZTC01000014_1_270 and FZTC01000019_1_314 and FZTC01000019_1_315

2. glycine synthase, EC 1.4.4.2
   NAD + Glycine + Tetrahydrofolate -> CO2 + NH3 + NADH + 5-10-Methylenetetrahydrofolate  (cytosol)
   Genes: FZTC01000034_1_62

3. Dihydrolipoamide:NAD+ oxidoreductase, EC 1.8.1.4
   NAD + Dihydrolipoamide <-> H+ + NADH + Lipoamide  (cytosol)
   Genes: FZTC01000006_1_87 or FZTC01000014_1_272 or FZTC01000019_1_312 or FZTC01000037_1_11 or FZTC01000052_1_159

4. 2-oxoglutarate:[dihydrolipoyllysine-residue succinyltransferase]-lipoyllysine 2-oxidoreductase (decarboxylating, acceptor-succinylating), EC 1.2.4.2
   H+ + 2-Oxoglutarate + Lipoamide -> CO2 + S-Succinyldihydrolipoamide  (cytosol)
   Genes: FZTC01000015_1_666

5. succinyl-CoA:enzyme N6-(dihydrolipoyl)lysine S-succinyltransferase, EC 2.3.1.61
   Succinyl-CoA + Dihydrolipoamide <-> CoA + S-Succinyldihydrolipoamide  (cytosol)
   Genes: FZTC01000015_1_667

6. 3-Carboxy-1-hydroxypropyl-ThPP:lipoamde, EC 1.2.4.2
   3-Carboxy-1-hydroxypropyl-ThPP + Lipoamide <-> TPP + S-Succinyldihydrolipoamide  (cytosol)
   Genes: FZTC01000015_1_666

7. 2-Oxoglutarate:Thiamin diphosphate 2-oxidoreductase(decarboxylating, EC 1.2.4.2
   H+ + TPP + 2-Oxoglutarate -> CO2 + 3-Carboxy-1-hydroxypropyl-ThPP  (cytosol)
   Genes: FZTC01000015_1_666

8. 2-Oxoadipate:lipoamde 2-oxidoreductase(decarboxylating and, EC 1.2.4.2
   H+ + Lipoamide + 2-Oxoadipate -> CO2 + S-Glutaryldihydrolipoamide  (cytosol)
   Genes: FZTC01000015_1_666

9. Glutaryl-CoA:dihydrolipoamide S-succinyltransferase, EC 2.3.1.61
   Dihydrolipoamide + Glutaryl-CoA <-> H+ + CoA + S-Glutaryldihydrolipoamide  (cytosol)
   Genes: FZTC01000015_1_667

10. 2-oxoadipate dehydrogenase complex, EC 1.2.4.2
   H+ + NAD + CoA + 2-Oxoadipate -> CO2 + NADH + Glutaryl-CoA  (cytosol)
   Genes: FZTC01000006_1_87 or FZTC01000014_1_272 or FZTC01000015_1_666 or FZTC01000015_1_667 or FZTC01000019_1_312 or FZTC01000037_1_11 or FZTC01000052_1_159

11. dihydrolipoylprotein:NAD+ oxidoreductase, EC 1.8.1.4
   NAD + Dihydrolipolprotein <-> H+ + NADH + Lipoylprotein  (cytosol)
   Genes: FZTC01000006_1_87 or FZTC01000014_1_272 or FZTC01000019_1_312 or FZTC01000037_1_11 or FZTC01000052_1_159

12. 2-Oxoglutarate dehydrogenase complex, EC 1.2.4.2
   NAD + 2-Oxoglutarate + CoA -> CO2 + NADH + Succinyl-CoA  (cytosol)
   Genes: FZTC01000006_1_87 or FZTC01000014_1_272 or FZTC01000015_1_666 or FZTC01000015_1_667 or FZTC01000019_1_312 or FZTC01000037_1_11 or FZTC01000052_1_159

13. enzyme N6-(dihydrolipoyl)lysine:NAD+ oxidoreductase, EC 1.8.1.4
   NAD + Dihydrolipoamide-E <-> H+ + NADH + Enzyme N6-(lipoyl)lysine  (cytosol)
   Genes: FZTC01000006_1_87 or FZTC01000014_1_272 or FZTC01000019_1_312 or FZTC01000037_1_11 or FZTC01000052_1_159

Genes: FZTC01000014_1_270, FZTC01000019_1_314, FZTC01000019_1_315, FZTC01000015_1_666, FZTC01000034_1_62, FZTC01000006_1_87, FZTC01000014_1_272, FZTC01000019_1_312, FZTC01000037_1_11, FZTC01000052_1_159, FZTC01000015_1_667

Subsystem: 2-oxoglutarate decarboxylation to succinyl-CoA